A KEGG organism pathway
Organism: Crassaminicella profunda (Prokaryotes > Bacteria > Clostridia > Crassaminicella)
Genes are placed on KEGG's reference pathway by orthology. The organism may not use every step.

[Reaction sequence 1]
1. Cob(II)yrinate a,c diamide => Adenosyl cobyrinate a,c diamide. 2 ATP + 2 Cob(II)yrinate a,c diamide + [Reduced NADPH---hemoprotein reductase] <=> 2 Triphosphate + 2 Adenosyl cobyrinate a,c diamide + [Oxidized NADPH---hemoprotein reductase] (R12184, EC 2.5.1.17). Catalysed by cob(I)alamin adenosyltransferase: cobO (K7H06_17375).
2. Adenosyl cobyrinate a,c diamide => Adenosyl cobyrinate hexaamide. Adenosyl cobyrinate a,c diamide + 4 L-Glutamine + 4 ATP + 4 H2O <=> Adenosyl cobyrinate hexaamide + 4 L-Glutamate + 4 Orthophosphate + 4 ADP (R05225, EC 6.3.5.10). Catalysed by adenosylcobyric acid synthase: K7H06_10820.
3. Adenosyl cobyrinate hexaamide => Adenosyl cobinamide. ATP + Adenosyl cobyrinate hexaamide + (R)-1-Aminopropan-2-ol <=> ADP + Orthophosphate + Adenosyl cobinamide (R07302, EC 6.3.1.10). Catalysed by adenosylcobinamide-phosphate synthase: cbiB (K7H06_10815).
4. Adenosyl cobinamide => Adenosyl cobinamide phosphate. Adenosyl cobinamide + ATP <=> Adenosyl cobinamide phosphate + ADP (R05221, EC 2.7.1.156). Catalysed by adenosylcobinamide kinase / adenosylcobinamide-phosphate guanylyltransferase: cobU (K7H06_10840). Alternatively: Adenosyl cobinamide + GTP <=> Adenosyl cobinamide phosphate + GDP (R06558, EC 2.7.1.156). Catalysed by adenosylcobinamide kinase / adenosylcobinamide-phosphate guanylyltransferase: cobU.
Alternative to steps 3-4: Adenosyl cobyrinate hexaamide => Adenosyl cobinamide phosphate. Adenosyl cobyrinate hexaamide + D-1-Aminopropan-2-ol O-phosphate + ATP <=> Adenosyl cobinamide phosphate + ADP + Orthophosphate (R06529, EC 6.3.1.10). Catalysed by adenosylcobinamide-phosphate synthase: cbiB.
5. Adenosyl cobinamide phosphate => Adenosine-GDP-cobinamide. Adenosyl cobinamide phosphate + GTP <=> Adenosine-GDP-cobinamide + Diphosphate (R05222, EC 2.7.7.62). Catalysed by adenosylcobinamide kinase / adenosylcobinamide-phosphate guanylyltransferase: cobU.
6. New starting compound: Dimethylbenzimidazole => N1-(5-Phospho-alpha-D-ribosyl)-5,6-dimethylbenzimidazole. Nicotinate D-ribonucleotide + Dimethylbenzimidazole <=> Nicotinate + N1-(5-Phospho-alpha-D-ribosyl)-5,6-dimethylbenzimidazole + H+ (R04148, EC 2.4.2.21). Catalysed by nicotinate-nucleotide--dimethylbenzimidazole phosphoribosyltransferase: cobT (K7H06_14495).
7. N1-(5-Phospho-alpha-D-ribosyl)-5,6-dimethylbenzimidazole => alpha-Ribazole. N1-(5-Phospho-alpha-D-ribosyl)-5,6-dimethylbenzimidazole + H2O <=> alpha-Ribazole + Orthophosphate (R04594, EC 3.1.3.73). Catalysed by alpha-ribazole phosphatase: cobC (K7H06_10830).
8. Adenosine-GDP-cobinamide + alpha-Ribazole => Cobamide coenzyme. Cobamide coenzyme + GMP <=> Adenosine-GDP-cobinamide + alpha-Ribazole (R05223, EC 2.7.8.26). Catalysed by adenosylcobinamide-GDP ribazoletransferase: cobS (K7H06_10835).

[Reaction sequence 2]
1. L-Glutamine => Carbamoyl phosphate. 2 ATP + L-Glutamine + HCO3- + H2O <=> 2 ADP + Orthophosphate + L-Glutamate + Carbamoyl phosphate (R00575, EC 6.3.5.5). Catalysed by carbamoyl-phosphate synthase large subunit: K7H06_14835, carB (K7H06_18485); carbamoyl-phosphate synthase small subunit: carA (K7H06_18490).
2. Carbamoyl phosphate => N-Carbamoyl-L-aspartate. Carbamoyl phosphate + L-Aspartate <=> Orthophosphate + N-Carbamoyl-L-aspartate (R01397, EC 2.1.3.2). Catalysed by aspartate carbamoyltransferase catalytic subunit: pyrB (K7H06_14985); aspartate carbamoyltransferase regulatory subunit: K7H06_14990.
3. N-Carbamoyl-L-aspartate => (S)-Dihydroorotate. (S)-Dihydroorotate + H2O <=> N-Carbamoyl-L-aspartate (R01993, EC 3.5.2.3). Catalysed by dihydroorotase: K7H06_12100.
4. (S)-Dihydroorotate => Orotate. (S)-Dihydroorotate + NAD+ <=> Orotate + H+ + NADH (R01869, EC 1.3.1.14). Catalysed by dihydroorotate dehydrogenase electron transfer subunit: K7H06_00590; dihydroorotate dehydrogenase (NAD+) catalytic subunit: K7H06_00595.
5. Orotate + 5-Phospho-alpha-D-ribose 1-diphosphate => Orotidine 5'-phosphate. Orotidine 5'-phosphate + Diphosphate <=> Orotate + 5-Phospho-alpha-D-ribose 1-diphosphate (R01870, EC 2.4.2.10). Catalysed by orotate phosphoribosyltransferase: pyrE (K7H06_17395).
6. Orotidine 5'-phosphate => UMP. Orotidine 5'-phosphate <=> UMP + CO2 (R00965, EC 4.1.1.23). Catalysed by orotidine-5'-phosphate decarboxylase: pyrF (K7H06_00585).

[Reaction sequence 3]
1. UMP <=> UDP. ATP + UMP <=> ADP + UDP (R00158, EC 2.7.4.22). Catalysed by uridylate kinase: pyrH (K7H06_07630).
2. UDP <=> UTP. ATP + UDP <=> ADP + UTP (R00156, EC 2.7.4.6). Catalysed by nucleoside-diphosphate kinase: ndk (K7H06_10215).
3. UTP => CTP. ATP + UTP + Ammonia <=> ADP + Orthophosphate + CTP (R00571, EC 6.3.4.2). Catalysed by CTP synthase: K7H06_00090. Alternatively: ATP + UTP + L-Glutamine + H2O <=> ADP + Orthophosphate + CTP + L-Glutamate (R00573, EC 6.3.4.2). Catalysed by CTP synthase: K7H06_00090.
4. CTP <=> CDP. ATP + CDP <=> ADP + CTP (R00570, EC 2.7.4.6). Catalysed by nucleoside-diphosphate kinase: ndk.

[Reaction sequence 4]
1. L-Aspartate => Iminoaspartate. L-Aspartate + Oxygen <=> Iminoaspartate + Hydrogen peroxide (R00481, EC 1.4.3.16). Catalysed by L-aspartate oxidase: nadB (K7H06_18650).
2. Iminoaspartate => Quinolinate. Quinolinate + 2 H2O + Orthophosphate <=> Iminoaspartate + Glycerone phosphate (R04292, EC 2.5.1.72). Catalysed by quinolinate synthase: nadA (K7H06_18655).
3. Quinolinate => Nicotinate D-ribonucleotide. Nicotinate D-ribonucleotide + Diphosphate + CO2 <=> Quinolinate + 5-Phospho-alpha-D-ribose 1-diphosphate (R03348, EC 2.4.2.19). Catalysed by nicotinate-nucleotide pyrophosphorylase (carboxylating): nadC (K7H06_18645).
4. Nicotinate D-ribonucleotide => Deamino-NAD+. ATP + Nicotinate D-ribonucleotide <=> Diphosphate + Deamino-NAD+ (R03005, EC 2.7.7.18). Catalysed by nicotinate-nucleotide adenylyltransferase: nadD (K7H06_09245).
5. Deamino-NAD+ => NAD+. ATP + Deamino-NAD+ + Ammonia <=> AMP + Diphosphate + NAD+ (R00189, EC 6.3.1.5). Catalysed by NAD+ synthase: nadE (K7H06_06175).

[Reaction sequence 5]
1. Pantothenate => D-4'-Phosphopantothenate. ATP + Pantothenate <=> ADP + D-4'-Phosphopantothenate (R03018, EC 2.7.1.33). Catalysed by type III pantothenate kinase: K7H06_16970.
2. D-4'-Phosphopantothenate => (R)-4'-Phosphopantothenoyl-L-cysteine. CTP + D-4'-Phosphopantothenate + L-Cysteine <=> CMP + Diphosphate + (R)-4'-Phosphopantothenoyl-L-cysteine (R04231, EC 6.3.2.5). Catalysed by phosphopantothenoylcysteine decarboxylase / phosphopantothenate---cysteine ligase: coaBC (K7H06_09490).
3. (R)-4'-Phosphopantothenoyl-L-cysteine => Pantetheine 4'-phosphate. (R)-4'-Phosphopantothenoyl-L-cysteine <=> Pantetheine 4'-phosphate + CO2 (R03269, EC 4.1.1.36). Catalysed by phosphopantothenoylcysteine decarboxylase / phosphopantothenate---cysteine ligase: coaBC.
4. Pantetheine 4'-phosphate => Dephospho-CoA. ATP + Pantetheine 4'-phosphate <=> Diphosphate + Dephospho-CoA (R03035, EC 2.7.7.3). Catalysed by pantetheine-phosphate adenylyltransferase: coaD (K7H06_09395).
5. Dephospho-CoA => CoA. ATP + Dephospho-CoA <=> ADP + CoA (R00130, EC 2.7.1.24). Catalysed by dephospho-CoA kinase: coaE (K7H06_06570).

[Reaction sequence 6]
1. IMP => N6-(1,2-Dicarboxyethyl)-AMP. GTP + IMP + L-Aspartate <=> GDP + Orthophosphate + N6-(1,2-Dicarboxyethyl)-AMP (R01135, EC 6.3.4.4). Catalysed by adenylosuccinate synthase: K7H06_19350.
2. N6-(1,2-Dicarboxyethyl)-AMP => AMP. N6-(1,2-Dicarboxyethyl)-AMP <=> Fumarate + AMP (R01083, EC 4.3.2.2). Catalysed by adenylosuccinate lyase: purB (K7H06_07805).
3. AMP => ADP. ATP + AMP <=> 2 ADP (R00127, EC 2.7.4.3). Catalysed by adenylate kinase: K7H06_16425.
4. ADP => ATP. ATP + NDP <=> ADP + Nucleoside triphosphate (R00331, EC 2.7.4.6). Catalysed by nucleoside-diphosphate kinase: ndk.

[Reaction sequence 7]
1. Tetrahydrofolate => 5,10-Methylenetetrahydrofolate. 5,10-Methylenetetrahydrofolate + Glycine + H2O <=> Tetrahydrofolate + L-Serine (R00945, EC 2.1.2.1). Catalysed by glycine hydroxymethyltransferase: K7H06_09015.
2. 5,10-Methylenetetrahydrofolate <=> 5,10-Methenyltetrahydrofolate. 5,10-Methylenetetrahydrofolate + NADP+ <=> 5,10-Methenyltetrahydrofolate + NADPH (R01220, EC 1.5.1.5). Catalysed by methylenetetrahydrofolate dehydrogenase (NADP+) / methenyltetrahydrofolate cyclohydrolase: folD (K7H06_08570).
3. 5,10-Methenyltetrahydrofolate <=> 10-Formyltetrahydrofolate. 5,10-Methenyltetrahydrofolate + H2O <=> 10-Formyltetrahydrofolate + H+ (R01655, EC 3.5.4.9). Catalysed by methylenetetrahydrofolate dehydrogenase (NADP+) / methenyltetrahydrofolate cyclohydrolase: folD; methenyltetrahydrofolate cyclohydrolase: K7H06_14420.
4. 10-Formyltetrahydrofolate => Tetrahydrofolate. Tetrahydrofolate + Formate + ATP <=> ADP + Orthophosphate + 10-Formyltetrahydrofolate (R00943, EC 6.3.4.3). Catalysed by formate--tetrahydrofolate ligase: K7H06_03450, K7H06_14440.

[Reaction sequence 8]
1. Octanoyl-[acp] => [Lipoyl-carrier protein E2]-N6-octanoyl-L-lysine. Octanoyl-[acp] + Lipoyl-carrier protein E2 <=> [Lipoyl-carrier protein E2]-N6-octanoyl-L-lysine + Acyl-carrier protein (R12427, EC 2.3.1.181). Catalysed by lipoyl(octanoyl) transferase: lipB (K7H06_11045).
2. [Lipoyl-carrier protein E2]-N6-octanoyl-L-lysine => Enzyme N6-(dihydrolipoyl)lysine. [Lipoyl-carrier protein E2]-N6-octanoyl-L-lysine + [Fe-S] cluster scaffold protein carrying a [4Fe-4S]2+ cluster + 2 S-Adenosyl-L-methionine + 2 Reduced [2Fe-2S] ferredoxin + 8 H+ <=> Enzyme N6-(dihydrolipoyl)lysine + [Fe-S] cluster scaffold protein + 2 Hydrogen sulfide + 4 Fe2+ + 2 L-Methionine + 2 5'-Deoxyadenosine + 2 Oxidized [2Fe-2S] ferredoxin (R12423, EC 2.8.1.8). Catalysed by lipoyl synthase: lipA (K7H06_11040).
3. From the substrate of step 1: Octanoyl-[acp] => [Glycine cleavage system H]-N6-octanoyl-L-lysine. Octanoyl-[acp] + Glycine cleavage system H <=> [Glycine cleavage system H]-N6-octanoyl-L-lysine + Acyl-carrier protein (R12428, EC 2.3.1.181). Catalysed by lipoyl(octanoyl) transferase: lipB.
4. [Glycine cleavage system H]-N6-octanoyl-L-lysine => Dihydrolipoylprotein. [Glycine cleavage system H]-N6-octanoyl-L-lysine + [Fe-S] cluster scaffold protein carrying a [4Fe-4S]2+ cluster + 2 S-Adenosyl-L-methionine + 2 Reduced [2Fe-2S] ferredoxin + 8 H+ <=> Dihydrolipoylprotein + [Fe-S] cluster scaffold protein + 2 Hydrogen sulfide + 4 Fe2+ + 2 L-Methionine + 2 5'-Deoxyadenosine + 2 Oxidized [2Fe-2S] ferredoxin (R12424, EC 2.8.1.8). Catalysed by lipoyl synthase: lipA.

[Reaction sequence 9 (genes listed for only part of it)]
1. Uroporphyrinogen III => Precorrin 2. 2 S-Adenosyl-L-methionine + Uroporphyrinogen III <=> 2 S-Adenosyl-L-homocysteine + Precorrin 2 (R03194, EC 2.1.1.107). Catalysed by uroporphyrinogen III methyltransferase / synthase: cobA (K7H06_10745).
2. Precorrin 2 => Sirohydrochlorin. Precorrin 2 + NAD+ <=> Sirohydrochlorin + NADH + H+ (R03947, EC 1.3.1.76). Catalysed by precorrin-2 dehydrogenase: K7H06_10755.
3. Sirohydrochlorin => Cobalt-sirohydrochlorin. Sirohydrochlorin + Cobalt ion <=> Cobalt-sirohydrochlorin + 2 H+ (R05807, EC 4.99.1.3). Catalysed by sirohydrochlorin cobaltochelatase: K7H06_03925.
4. Cobalt-sirohydrochlorin => Cobalt-factor III. Reaction R05808. No gene is listed for this step.
5. Cobalt-factor III => Cobalt-precorrin 4. S-Adenosyl-L-methionine + Cobalt-factor III + Reduced acceptor <=> S-Adenosyl-L-homocysteine + Cobalt-precorrin 4 + Acceptor (R11580, EC 2.1.1.272). Catalysed by precorrin-3B C17-methyltransferase / cobalt-factor III methyltransferase: cobJ (K7H06_10765).
6. Cobalt-precorrin 4 => Cobalt-precorrin 5A. Cobalt-precorrin 4 + S-Adenosyl-L-methionine <=> Cobalt-precorrin 5A + S-Adenosyl-L-homocysteine (R05810, EC 2.1.1.271). Catalysed by precorrin-4/cobalt-precorrin-4 C11-methyltransferase: cobM (K7H06_10780).
7. Cobalt-precorrin 5A => Cobalt-precorrin 5B. Cobalt-precorrin 5A + H2O <=> Cobalt-precorrin 5B + Acetaldehyde (R07772, EC 3.7.1.12). Catalysed by cobalt-precorrin 5A hydrolase: cbiG (K7H06_10775).
8. Cobalt-precorrin 5B => Cobalt-precorrin 6. Cobalt-precorrin 5B + S-Adenosyl-L-methionine <=> Cobalt-precorrin 6 + S-Adenosyl-L-homocysteine (R07773, EC 2.1.1.195). Catalysed by cobalt-precorrin-5B (C1)-methyltransferase: cbiD (K7H06_10795).
9. Cobalt-precorrin 6 => Cobalt-dihydro-precorrin 6. Cobalt-precorrin 6 + NADH + H+ <=> Cobalt-dihydro-precorrin 6 + NAD+ (R05812, EC 1.3.1.106). Catalysed by precorrin-6A/cobalt-precorrin-6A reductase: K7H06_10760.
10. Cobalt-dihydro-precorrin 6 => Cobalt-precorrin 7. Cobalt-dihydro-precorrin 6 + S-Adenosyl-L-methionine <=> Cobalt-precorrin 7 + S-Adenosyl-L-homocysteine + CO2 (R07774, EC 2.1.1.196). Catalysed by cobalt-precorrin-6B (C15)-methyltransferase: cbiT (K7H06_10785).
11. Cobalt-precorrin 7 => Cobalt-precorrin 8. Cobalt-precorrin 7 + S-Adenosyl-L-methionine <=> Cobalt-precorrin 8 + S-Adenosyl-L-homocysteine (R07775, EC 2.1.1.289). Catalysed by cobalt-precorrin-7 (C5)-methyltransferase: cbiE (K7H06_10790).
12. Cobalt-precorrin 8 <=> Cobyrinate (R05814, EC 5.4.99.60). Catalysed by precorrin-8X/cobalt-precorrin-8 methylmutase: K7H06_10800.
13. Cobyrinate => Cob(II)yrinate a,c diamide. Cobyrinate + 2 L-Glutamine + 2 ATP + 2 H2O <=> Cob(II)yrinate a,c diamide + 2 L-Glutamate + 2 ADP + 2 Orthophosphate (R05815, EC 6.3.5.11). Catalysed by cobyrinic acid a,c-diamide synthase: K7H06_10825.

[Reaction sequence 10 (genes listed for only part of it)]
1. GTP => 2,5-Diamino-6-(5-phospho-D-ribosylamino)pyrimidin-4(3H)-one. GTP + 4 H2O <=> Formate + 2,5-Diamino-6-(5-phospho-D-ribosylamino)pyrimidin-4(3H)-one + 2 Orthophosphate (R00425, EC 3.5.4.25). Catalysed by 3,4-dihydroxy 2-butanone 4-phosphate synthase / GTP cyclohydrolase II: K7H06_20930.
2. 2,5-Diamino-6-(5-phospho-D-ribosylamino)pyrimidin-4(3H)-one => 5-Amino-6-(5'-phosphoribosylamino)uracil. 2,5-Diamino-6-(5-phospho-D-ribosylamino)pyrimidin-4(3H)-one + H2O <=> 5-Amino-6-(5'-phosphoribosylamino)uracil + Ammonia (R03459, EC 3.5.4.26). Catalysed by diaminohydroxyphosphoribosylaminopyrimidine deaminase / 5-amino-6-(5-phosphoribosylamino)uracil reductase: ribD (K7H06_20940).
3. 5-Amino-6-(5'-phosphoribosylamino)uracil => 5-Amino-6-(5'-phospho-D-ribitylamino)uracil. 5-Amino-6-(5'-phospho-D-ribitylamino)uracil + NADP+ <=> 5-Amino-6-(5'-phosphoribosylamino)uracil + NADPH + H+ (R03458, EC 1.1.1.193). Catalysed by diaminohydroxyphosphoribosylaminopyrimidine deaminase / 5-amino-6-(5-phosphoribosylamino)uracil reductase: ribD.
4. 5-Amino-6-(5'-phospho-D-ribitylamino)uracil => 5-Amino-6-(1-D-ribitylamino)uracil. Reaction R07280. No gene is listed for this step.
5. New starting compound: D-Ribulose 5-phosphate => L-3,4-Dihydroxybutan-2-one 4-phosphate. D-Ribulose 5-phosphate <=> L-3,4-Dihydroxybutan-2-one 4-phosphate + Formate (R07281, EC 4.1.99.12). Catalysed by 3,4-dihydroxy 2-butanone 4-phosphate synthase: ribB (K7H06_18495); 3,4-dihydroxy 2-butanone 4-phosphate synthase / GTP cyclohydrolase II: K7H06_20930.
6. 5-Amino-6-(1-D-ribitylamino)uracil + L-3,4-Dihydroxybutan-2-one 4-phosphate => 6,7-Dimethyl-8-(D-ribityl)lumazine. 5-Amino-6-(1-D-ribitylamino)uracil + L-3,4-Dihydroxybutan-2-one 4-phosphate <=> 6,7-Dimethyl-8-(D-ribityl)lumazine + 2 H2O + Orthophosphate (R04457, EC 2.5.1.78). Catalysed by 6,7-dimethyl-8-ribityllumazine synthase: ribE (K7H06_20925).
7. 6,7-Dimethyl-8-(D-ribityl)lumazine => Riboflavin. 2 6,7-Dimethyl-8-(D-ribityl)lumazine <=> Riboflavin + 5-Amino-6-(1-D-ribitylamino)uracil (R00066, EC 2.5.1.9). Catalysed by riboflavin synthase: K7H06_20935.
8. Riboflavin => FMN. ATP + Riboflavin <=> ADP + FMN (R00549, EC 2.7.1.26). Catalysed by riboflavin kinase / FMN adenylyltransferase: K7H06_07715.
9. FMN => FAD. ATP + FMN <=> Diphosphate + FAD (R00161, EC 2.7.7.2). Catalysed by riboflavin kinase / FMN adenylyltransferase: K7H06_07715.

[Reaction sequence 11 (genes listed for only part of it)]
1. Malonyl-[acyl-carrier protein] => Malonyl-[acp] methyl ester. Reaction R09543. No gene is listed for this step.
2. Malonyl-[acp] methyl ester => 3-Ketoglutaryl-[acp] methyl ester. Malonyl-[acp] methyl ester + Malonyl-[acyl-carrier protein] <=> 3-Ketoglutaryl-[acp] methyl ester + CO2 + Acyl-carrier protein (R10115, EC 2.3.1.179). Catalysed by 3-oxoacyl-[acyl-carrier-protein] synthase II: fabF (K7H06_09325).
3. 3-Ketoglutaryl-[acp] methyl ester => 3-Hydroxyglutaryl-[acp] methyl ester. 3-Ketoglutaryl-[acp] methyl ester + NADPH + H+ <=> 3-Hydroxyglutaryl-[acp] methyl ester + NADP+ (R10116, EC 1.1.1.100). Catalysed by 3-oxoacyl-[acyl-carrier protein] reductase: fabG (K7H06_09335), fabG (K7H06_13610), fabG (K7H06_19370).
4. 3-Hydroxyglutaryl-[acp] methyl ester => Enoylglutaryl-[acp] methyl ester. 3-Hydroxyglutaryl-[acp] methyl ester <=> Enoylglutaryl-[acp] methyl ester + H2O (R10117, EC 4.2.1.59). Catalysed by 3-hydroxyacyl-[acyl-carrier-protein] dehydratase: fabZ (K7H06_00380).
5. Enoylglutaryl-[acp] methyl ester => Glutaryl-[acp] methyl ester. Enoylglutaryl-[acp] methyl ester + NADPH + H+ <=> Glutaryl-[acp] methyl ester + NADP+ (R10118, EC 1.3.1.10). Catalysed by enoyl-[acyl-carrier protein] reductase I: fabI (K7H06_03890).
6. Glutaryl-[acp] methyl ester => 3-Ketopimeloyl-[acp] methyl ester. Glutaryl-[acp] methyl ester + Malonyl-[acyl-carrier protein] <=> 3-Ketopimeloyl-[acp] methyl ester + CO2 + Acyl-carrier protein (R10119, EC 2.3.1.179). Catalysed by 3-oxoacyl-[acyl-carrier-protein] synthase II: fabF.
7. 3-Ketopimeloyl-[acp] methyl ester => 3-Hydroxypimeloyl-[acp] methyl ester. 3-Ketopimeloyl-[acp] methyl ester + NADPH + H+ <=> 3-Hydroxypimeloyl-[acp] methyl ester + NADP+ (R10120, EC 1.1.1.100). Catalysed by 3-oxoacyl-[acyl-carrier protein] reductase: fabG.
8. 3-Hydroxypimeloyl-[acp] methyl ester => Enoylpimeloyl-[acp] methyl ester. 3-Hydroxypimeloyl-[acp] methyl ester <=> Enoylpimeloyl-[acp] methyl ester + H2O (R10121, EC 4.2.1.59). Catalysed by 3-hydroxyacyl-[acyl-carrier-protein] dehydratase: fabZ.
9. Enoylpimeloyl-[acp] methyl ester => Pimeloyl-[acyl-carrier protein] methyl ester. Enoylpimeloyl-[acp] methyl ester + NADPH + H+ <=> Pimeloyl-[acyl-carrier protein] methyl ester + NADP+ (R10122, EC 1.3.1.10). Catalysed by enoyl-[acyl-carrier protein] reductase I: fabI.
10. Pimeloyl-[acyl-carrier protein] methyl ester => Pimeloyl-[acyl-carrier protein]. Reaction R09725. No gene is listed for this step.

[Reaction sequence 12 (genes listed for only part of it)]
1. Sulfur-carrier protein => Adenylyl-[sulfur-carrier protein]. Sulfur-carrier protein + ATP <=> Adenylyl-[sulfur-carrier protein] + Diphosphate (R07459, EC 2.7.7.73). Catalysed by sulfur carrier protein ThiS adenylyltransferase: thiF (K7H06_20255).
2. Adenylyl-[sulfur-carrier protein] => Thiocarboxy-[sulfur-carrier protein]. [Enzyme]-S-sulfanylcysteine + Adenylyl-[sulfur-carrier protein] + Reduced acceptor <=> AMP + Thiocarboxy-[sulfur-carrier protein] + [Enzyme]-cysteine + Acceptor (R07461, EC 2.8.1.4). Catalysed by tRNA uracil 4-sulfurtransferase: thiI (K7H06_05385).
3. New starting compound: L-Tyrosine => Iminoglycine. L-Tyrosine + S-Adenosyl-L-methionine + Reduced acceptor <=> Iminoglycine + 4-Cresol + 5'-Deoxyadenosine + L-Methionine + Acceptor (R10246, EC 4.1.99.19). Catalysed by 2-iminoacetate synthase: hydG (K7H06_03145), hydG (K7H06_06115), thiH (K7H06_12520).
4. 1-Deoxy-D-xylulose 5-phosphate + Iminoglycine + Thiocarboxy-[sulfur-carrier protein] => 2-[(2R,5Z)-2-Carboxy-4-methylthiazol-5(2H)-ylidene]ethyl phosphate. 1-Deoxy-D-xylulose 5-phosphate + Iminoglycine + Thiocarboxy-[sulfur-carrier protein] <=> 2-[(2R,5Z)-2-Carboxy-4-methylthiazol-5(2H)-ylidene]ethyl phosphate + Sulfur-carrier protein + 2 H2O (R10247, EC 2.8.1.10). Catalysed by thiazole synthase: K7H06_12525.
5. 2-[(2R,5Z)-2-Carboxy-4-methylthiazol-5(2H)-ylidene]ethyl phosphate => 2-(2-Carboxy-4-methylthiazol-5-yl)ethyl phosphate. Reaction R09977. No gene is listed for this step.
6. New starting compound: Aminoimidazole ribotide => 4-Amino-2-methyl-5-(phosphooxymethyl)pyrimidine. Aminoimidazole ribotide + S-Adenosyl-L-methionine <=> 4-Amino-2-methyl-5-(phosphooxymethyl)pyrimidine + 5'-Deoxyadenosine + L-Methionine + Formate + CO (R03472, EC 4.1.99.17). Catalysed by phosphomethylpyrimidine synthase: thiC (K7H06_20260).
7. 4-Amino-2-methyl-5-(phosphooxymethyl)pyrimidine => 4-Amino-5-hydroxymethyl-2-methylpyrimidine diphosphate. ATP + 4-Amino-2-methyl-5-(phosphooxymethyl)pyrimidine <=> ADP + 4-Amino-5-hydroxymethyl-2-methylpyrimidine diphosphate (R04509, EC 2.7.4.7). Catalysed by hydroxymethylpyrimidine/phosphomethylpyrimidine kinase: thiD (K7H06_13110).
8. 4-Amino-5-hydroxymethyl-2-methylpyrimidine diphosphate + 2-(2-Carboxy-4-methylthiazol-5-yl)ethyl phosphate => Thiamin monophosphate. 4-Amino-5-hydroxymethyl-2-methylpyrimidine diphosphate + 2-(2-Carboxy-4-methylthiazol-5-yl)ethyl phosphate <=> Thiamin monophosphate + Diphosphate + CO2 (R10712, EC 2.5.1.3). Catalysed by thiamine-phosphate pyrophosphorylase: thiE (K7H06_02660), thiE (K7H06_13120), thiE (K7H06_20265).
9. Thiamin monophosphate => Thiamin diphosphate. Reaction R00617. No gene is listed for this step.

[Reaction sequence 13 (genes listed for only part of it)]
1. L-Glutamate => L-Glutamyl-tRNA(Glu). tRNA(Glu) + L-Glutamate + ATP <=> L-Glutamyl-tRNA(Glu) + Diphosphate + AMP (R05578, EC 6.1.1.24). Catalysed by nondiscriminating glutamyl-tRNA synthetase: gltX (K7H06_16670).
2. L-Glutamyl-tRNA(Glu) => (S)-4-Amino-5-oxopentanoate. L-Glutamyl-tRNA(Glu) + NADPH + H+ <=> (S)-4-Amino-5-oxopentanoate + tRNA(Glu) + NADP+ (R04109, EC 1.2.1.70). Catalysed by glutamyl-tRNA reductase: hemA (K7H06_10770).
3. (S)-4-Amino-5-oxopentanoate => 5-Aminolevulinate. 5-Aminolevulinate <=> (S)-4-Amino-5-oxopentanoate (R02272, EC 5.4.3.8). Catalysed by glutamate-1-semialdehyde 2,1-aminomutase: hemL (K7H06_10735), K7H06_14805.
4. 5-Aminolevulinate => Porphobilinogen. 2 5-Aminolevulinate <=> Porphobilinogen + 2 H2O (R00036, EC 4.2.1.24). Catalysed by porphobilinogen synthase: hemB (K7H06_10740).
5. Porphobilinogen => Hydroxymethylbilane. 4 Porphobilinogen + H2O <=> Hydroxymethylbilane + 4 Ammonia (R00084, EC 2.5.1.61). Catalysed by hydroxymethylbilane synthase: hemC (K7H06_10750).
6. Hydroxymethylbilane => Uroporphyrinogen III. Hydroxymethylbilane <=> Uroporphyrinogen III + H2O (R03165, EC 4.2.1.75). Catalysed by uroporphyrinogen III methyltransferase / synthase: cobA.
7. Uroporphyrinogen III => Coproporphyrinogen III. Uroporphyrinogen III <=> Coproporphyrinogen III + 4 CO2 (R03197, EC 4.1.1.37). Catalysed by uroporphyrinogen decarboxylase: K7H06_18220.
8. Coproporphyrinogen III => Protoporphyrinogen IX. Reaction R03220 or R06895. No gene is listed for this step.
9. Protoporphyrinogen IX => Protoporphyrin. Reaction R03222 or R09489 or R12605. No gene is listed for this step.
10. Protoporphyrin => Heme. Reaction R00310. No gene is listed for this step.

[Reaction sequence 14 (genes listed for only part of it)]
1. Uroporphyrinogen III => Precorrin 2. Reaction R03194 (cobA), as in step 1 of reaction sequence 9.
2. Precorrin 2 => Precorrin 3A. Reaction R03948. No gene is listed for this step.
3. Precorrin 3A => Precorrin 3B. Reaction R05217. No gene is listed for this step.
4. Precorrin 3B => Precorrin 4. S-Adenosyl-L-methionine + Precorrin 3B <=> S-Adenosyl-L-homocysteine + Precorrin 4 (R05180, EC 2.1.1.131). Catalysed by precorrin-3B C17-methyltransferase / cobalt-factor III methyltransferase: cobJ.
5. Precorrin 4 => Precorrin 5. S-Adenosyl-L-methionine + Precorrin 4 <=> S-Adenosyl-L-homocysteine + Precorrin 5 (R05181, EC 2.1.1.133). Catalysed by precorrin-4/cobalt-precorrin-4 C11-methyltransferase: cobM.
6. Precorrin 5 => Precorrin 6X. Reaction R05219. No gene is listed for this step.
7. Precorrin 6X => Precorrin 6Y. Precorrin 6Y + NADP+ <=> Precorrin 6X + NADPH + H+ (R05150, EC 1.3.1.54). Catalysed by precorrin-6A/cobalt-precorrin-6A reductase: K7H06_10760.
8. Precorrin 6Y => Precorrin 8X. Reaction R05149. No gene is listed for this step.
9. Precorrin 8X <=> Hydrogenobyrinate (R05177, EC 5.4.99.61). Catalysed by precorrin-8X/cobalt-precorrin-8 methylmutase: K7H06_10800.
10. Hydrogenobyrinate => Hydrogenobyrinate a,c diamide. Hydrogenobyrinate + 2 L-Glutamine + 2 ATP + 2 H2O <=> Hydrogenobyrinate a,c diamide + 2 Orthophosphate + 2 L-Glutamate + 2 ADP (R05224, EC 6.3.5.9). Catalysed by cobyrinic acid a,c-diamide synthase: K7H06_10825.
11. Hydrogenobyrinate a,c diamide => Cob(II)yrinate a,c diamide. Reaction R05227. No gene is listed for this step.

[Reaction sequence 15 (genes listed for only part of it)]
1. L-Valine <=> 3-Methyl-2-oxobutanoic acid. L-Valine + 2-Oxoglutarate <=> 3-Methyl-2-oxobutanoic acid + L-Glutamate (R01214, EC 2.6.1.42). Catalysed by branched-chain amino acid aminotransferase: K7H06_03010, K7H06_05640.
2. 3-Methyl-2-oxobutanoic acid => 2-Dehydropantoate. 5,10-Methylenetetrahydrofolate + 3-Methyl-2-oxobutanoic acid + H2O <=> Tetrahydrofolate + 2-Dehydropantoate (R01226, EC 2.1.2.11). Catalysed by 3-methyl-2-oxobutanoate hydroxymethyltransferase: panB (K7H06_17895).
3. 2-Dehydropantoate => (R)-Pantoate. Reaction R02472. No gene is listed for this step.
4. New starting compound: L-Aspartate => beta-Alanine. L-Aspartate <=> beta-Alanine + CO2 (R00489, EC 4.1.1.11). Catalysed by aspartate 1-decarboxylase: K7H06_17830.
5. (R)-Pantoate + beta-Alanine => Pantothenate. ATP + (R)-Pantoate + beta-Alanine <=> AMP + Diphosphate + Pantothenate (R02473, EC 6.3.2.1). Catalysed by pantoate--beta-alanine ligase: panC (K7H06_03465).

[Reaction sequence 16 (genes listed for only part of it)]
1. Pimeloyl-[acyl-carrier protein] => 8-Amino-7-oxononanoate. Reaction R10124. No gene is listed for this step.
2. New starting compound: Pimeloyl-CoA => 8-Amino-7-oxononanoate. Reaction R03210. No gene is listed for this step.
3. 8-Amino-7-oxononanoate => 7,8-Diaminononanoate. S-Adenosyl-L-methionine + 8-Amino-7-oxononanoate <=> S-Adenosyl-4-methylthio-2-oxobutanoate + 7,8-Diaminononanoate (R03231, EC 2.6.1.62). Catalysed by adenosylmethionine---8-amino-7-oxononanoate aminotransferase: bioA (K7H06_11615).
4. 7,8-Diaminononanoate => Dethiobiotin. ATP + 7,8-Diaminononanoate + CO2 <=> ADP + Orthophosphate + Dethiobiotin (R03182, EC 6.3.3.3). Catalysed by dethiobiotin synthetase: bioD (K7H06_08440).
5. Dethiobiotin => Biotin. Dethiobiotin + Sulfur donor + 2 S-Adenosyl-L-methionine + 2 e- + 2 H+ <=> Biotin + 2 L-Methionine + 2 5'-Deoxyadenosine (R01078, EC 2.8.1.6). Catalysed by biotin synthase: hydE (K7H06_03150), hydE (K7H06_12360), bioB (K7H06_17455).

[Further reactions]
D-Fructose 6-phosphate => D-Mannose 6-phosphate. D-Mannose 6-phosphate <=> D-Fructose 6-phosphate (R00772, EC 5.3.1.8). Catalysed by mannose-6-phosphate isomerase: K7H06_02125.
7,8-Dihydroneopterin => 6-(Hydroxymethyl)-7,8-dihydropterin. 7,8-Dihydroneopterin <=> Glycolaldehyde + 6-(Hydroxymethyl)-7,8-dihydropterin (R03504, EC 4.1.2.25). Catalysed by 7,8-dihydroneopterin aldolase/epimerase/oxygenase: folB (K7H06_17590).
6-(Hydroxymethyl)-7,8-dihydropterin => Dihydropteroate. 6-(Hydroxymethyl)-7,8-dihydropterin + 4-Aminobenzoate <=> Dihydropteroate + H2O (R03066, EC 2.5.1.15). Catalysed by dihydropteroate synthase: folP (K7H06_17585).
6-Hydroxymethyl-7,8-dihydropterin diphosphate => Dihydropteroate. 6-Hydroxymethyl-7,8-dihydropterin diphosphate + 4-Aminobenzoate <=> Diphosphate + Dihydropteroate (R03067, EC 2.5.1.15). Catalysed by dihydropteroate synthase: folP.
Dihydropteroate => Dihydrofolate. ATP + Dihydropteroate + L-Glutamate <=> ADP + Orthophosphate + Dihydrofolate (R02237, EC 6.3.2.12, 6.3.2.17). Catalysed by dihydrofolate synthase / folylpolyglutamate synthase: K7H06_04430.
D-Glucose 1-phosphate => UDP-glucose. UTP + D-Glucose 1-phosphate <=> Diphosphate + UDP-glucose (R00289, EC 2.7.7.9). Catalysed by UTP--glucose-1-phosphate uridylyltransferase: galU (K7H06_00510), galU (K7H06_20495).
Thiamine => Thiamin diphosphate. ATP + Thiamine <=> AMP + Thiamin diphosphate (R00619, EC 2.7.6.2). Catalysed by thiamine pyrophosphokinase: K7H06_09435.
GTP => (8S)-3',8-Cyclo-7,8-dihydroguanosine 5'-triphosphate. GTP + S-Adenosyl-L-methionine + Reduced acceptor <=> (8S)-3',8-Cyclo-7,8-dihydroguanosine 5'-triphosphate + 5'-Deoxyadenosine + L-Methionine + Acceptor (R09394, EC 4.1.99.22). Catalysed by GTP 3',8-cyclase: moaA (K7H06_13365).
(8S)-3',8-Cyclo-7,8-dihydroguanosine 5'-triphosphate => Precursor Z. (8S)-3',8-Cyclo-7,8-dihydroguanosine 5'-triphosphate + H2O <=> Precursor Z + Diphosphate (R11372, EC 4.6.1.17). Catalysed by cyclic pyranopterin monophosphate synthase: moaC (K7H06_13375).
Molybdopterin => Adenylated molybdopterin. ATP + Molybdopterin <=> Diphosphate + Adenylated molybdopterin (R09726, EC 2.7.7.75). Catalysed by molybdopterin adenylyltransferase: K7H06_13385.
8-Amino-7-(carboxyamino)nonanoate => Dethiobiotin. 8-Amino-7-(carboxyamino)nonanoate + ATP <=> Dethiobiotin + ADP + Orthophosphate (R12934, EC 6.3.3.3). Catalysed by dethiobiotin synthetase: bioD.
Chorismate => 4-Amino-4-deoxychorismate. Chorismate + L-Glutamine <=> 4-Amino-4-deoxychorismate + L-Glutamate (R01716, EC 2.6.1.85). Catalysed by para-aminobenzoate synthetase component II: K7H06_17565; para-aminobenzoate synthetase component I: pabB (K7H06_17570).
Phylloquinone => Phylloquinol. Phylloquinone + NADH + H+ <=> Phylloquinol + NAD+ (R03816, EC 1.6.5.2). Catalysed by NAD(P)H dehydrogenase (quinone): K7H06_11105, K7H06_13790.
GTP => 7,8-Dihydroneopterin 3'-triphosphate. GTP + H2O <=> 7,8-Dihydroneopterin 3'-triphosphate + Formate (R00424, EC 3.5.4.16). Catalysed by GTP cyclohydrolase IA: folE (K7H06_17580).
7,8-Dihydroneopterin 3'-triphosphate => 6-Pyruvoyltetrahydropterin. 7,8-Dihydroneopterin 3'-triphosphate <=> 6-Pyruvoyltetrahydropterin + Triphosphate (R04286, EC 4.2.3.12). Catalysed by 6-pyruvoyltetrahydropterin/6-carboxytetrahydropterin synthase: queD (K7H06_19890).
4-Methyl-5-(2-phosphooxyethyl)thiazole + 4-Amino-5-hydroxymethyl-2-methylpyrimidine diphosphate => Thiamin monophosphate. 4-Amino-5-hydroxymethyl-2-methylpyrimidine diphosphate + 4-Methyl-5-(2-phosphooxyethyl)thiazole <=> Diphosphate + Thiamin monophosphate (R03223, EC 2.5.1.3). Catalysed by thiamine-phosphate pyrophosphorylase: thiE.
Menaquinone => Menaquinol. Menaquinone + H+ + NADH <=> Menaquinol + NAD+ (R02964, EC 1.6.5.2). Catalysed by NAD(P)H dehydrogenase (quinone): K7H06_11105, K7H06_13790.
NAD+ => NADP+. ATP + NAD+ <=> ADP + NADP+ (R00104, EC 2.7.1.23). Catalysed by NAD+ kinase: K7H06_12255.
6-Hydroxymethyl-7,8-dihydropterin diphosphate => N-[(7,8-Dihydropterin-6-yl)methyl]-4-(beta-D-ribofuranosyl)aniline 5'-phosphate. 6-Hydroxymethyl-7,8-dihydropterin diphosphate + 4-(beta-D-Ribofuranosyl)aniline 5'-phosphate <=> N-[(7,8-Dihydropterin-6-yl)methyl]-4-(beta-D-ribofuranosyl)aniline 5'-phosphate + Diphosphate (R10339, EC 2.5.1.105). Catalysed by 7,8-dihydropterin-6-yl-methyl-4-(beta-D-ribofuranosyl)aminobenzene 5'-phosphate synthase: K7H06_08450, K7H06_15485, K7H06_19105.
Tetrahydrofolate <=> THF-L-glutamate. ATP + Tetrahydrofolate + L-Glutamate <=> ADP + Orthophosphate + THF-L-glutamate (R00942, EC 6.3.2.17). Catalysed by dihydrofolate synthase / folylpolyglutamate synthase: K7H06_04430.
Thiamine => 5-(2-Hydroxyethyl)-4-methylthiazole + 4-Amino-5-hydroxymethyl-2-methylpyrimidine. Thiamine + H2O <=> 4-Amino-5-hydroxymethyl-2-methylpyrimidine + 5-(2-Hydroxyethyl)-4-methylthiazole + H+ (R02133, EC 3.5.99.2). Catalysed by thiaminase (transcriptional activator TenA): tenA (K7H06_02650).
4-Amino-5-hydroxymethyl-2-methylpyrimidine => 4-Amino-2-methyl-5-(phosphooxymethyl)pyrimidine. ATP + 4-Amino-5-hydroxymethyl-2-methylpyrimidine <=> ADP + 4-Amino-2-methyl-5-(phosphooxymethyl)pyrimidine (R03471, EC 2.7.1.49). Catalysed by hydroxymethylpyrimidine/phosphomethylpyrimidine kinase: thiD.
5-(2-Hydroxyethyl)-4-methylthiazole => 4-Methyl-5-(2-phosphooxyethyl)thiazole. ATP + 5-(2-Hydroxyethyl)-4-methylthiazole <=> ADP + 4-Methyl-5-(2-phosphooxyethyl)thiazole (R04448, EC 2.7.1.50). Catalysed by hydroxyethylthiazole kinase: thiM (K7H06_02655), thiM (K7H06_15505).
Pyridoxal <=> Pyridoxal phosphate. ATP + Pyridoxal <=> ADP + Pyridoxal phosphate (R00174, EC 2.7.1.35). Catalysed by pyridoxine kinase: K7H06_17905.
L-Methionine => S-Adenosyl-L-methionine. Orthophosphate + Diphosphate + S-Adenosyl-L-methionine <=> ATP + L-Methionine + H2O (R00177, EC 2.5.1.6). Catalysed by S-adenosylmethionine synthetase: metK (K7H06_14960).
Nicotinate => Nicotinate D-ribonucleotide. Nicotinate D-ribonucleotide + Diphosphate + ADP + Orthophosphate <=> Nicotinate + 5-Phospho-alpha-D-ribose 1-diphosphate + ATP + H2O + H+ (R01724, EC 6.3.4.21). Catalysed by nicotinate phosphoribosyltransferase: K7H06_06585.
Cob(I)alamin => Cobamide coenzyme. ATP + Cob(I)alamin <=> Triphosphate + Cobamide coenzyme (R01492, EC 2.5.1.17). Catalysed by cob(I)alamin adenosyltransferase: cobO.
Pyridoxine <=> Pyridoxine phosphate. ATP + Pyridoxine <=> ADP + Pyridoxine phosphate (R01909, EC 2.7.1.35). Catalysed by pyridoxine kinase: K7H06_17905.
L-Cysteine => [Enzyme]-S-sulfanylcysteine. [Enzyme]-cysteine + L-Cysteine <=> [Enzyme]-S-sulfanylcysteine + L-Alanine (R07460, EC 2.8.1.7). Catalysed by cysteine desulfurase: K7H06_05380, nifS (K7H06_08885).
THF-polyglutamate <=> THF-polyglutamate. ATP + THF-polyglutamate(n) + L-Glutamate <=> ADP + Orthophosphate + THF-polyglutamate(n+1) (R04241, EC 6.3.2.17). Catalysed by dihydrofolate synthase / folylpolyglutamate synthase: K7H06_04430.

[Other genes on the map]
folK (K7H06_17595): 2-amino-4-hydroxy-6-hydroxymethyldihydropteridine diphosphokinase [K00950; EC 2.7.6.3]

The pathway described above: Biosynthesis of cofactors - Crassaminicella profunda
KEGG pathway cprf01240
Class: Pathway map

[Modules complete in this genome]
Adenine ribonucleotide biosynthesis, IMP => ADP,ATP (M00049)
De novo pyrimidine biosynthesis, glutamine (+ PRPP) => UMP (M00051)
Pyrimidine ribonucleotide biosynthesis, UMP => UDP/UTP,CDP/CTP (M00052)
C1-unit interconversion, prokaryotes (M00140)
NAD biosynthesis, aspartate => quinolinate => NAD (M00115)
Coenzyme A biosynthesis, pantothenate => CoA (M00120)
Cobalamin biosynthesis, cobyrinate a,c-diamide => cobalamin (M00122)
Lipoic acid biosynthesis, plants and bacteria, octanoyl-ACP => dihydrolipoyl-E2/H (M00881)
